One subsystem of SRR22360822_bin.19 (ParkinsonLab/Chicken_microbiome), a genome-scale metabolic model of an organism or community that the file does not name: 4 reactions and 2 genes.

reaction | equation | compartment | EC | gene rule | PMID
N-Acetyl-D-glucosamine-6-phosphate amidohydrolase | H2O + N-Acetyl-D-glucosamine 6-phosphate → Acetate + D-Glucosamine phosphate | cytosol | 3.5.1.25, 3.5.1.80 | k141_71710_32462_33610 | -
N-Acetyl-D-galactosamine 6-phosphate amidohydrolase | H2O + N-Acetyl-D-galactosamine 6-phosphate ⇌ Acetate + D-Galactosamine 6-phosphate | cytosol | 3.5.1.25, 3.5.1.80 | k141_71710_32462_33610 | -
D-glucosamine-6-phosphate aminohydrolase (ketol isomerizing) | H2O + D-Glucosamine phosphate → NH3 + D-fructose-6-phosphate | cytosol | 3.5.99.6, 5.3.1.10 | k141_37504_1325_2038 | -
D-glucosamine-6-phosphate aminohydrolase (ketol isomerizing) | H2O + D-Glucosamine phosphate → NH3 + 6-O-phosphonato-beta-D-fructofuranose | cytosol | 3.5.99.6, 5.3.1.10 | k141_37504_1325_2038 | -

Genes: k141_37504_1325_2038, k141_71710_32462_33610

Subsystem: chitin derivatives degradation